Pathway: Metabolic pathways - Hymenobacter sedentarius (part 1 of 7)
KEGG pathway hyg01100
Organism: Hymenobacter sedentarius (Prokaryotes > Bacteria > Bacteroidota > Hymenobacter)
Derived from the reference map by orthology, which does not show that the pathway is active here.
Class: Pathway map

## Fatty acid biosynthesis, elongation (module M00083, complete in this genome)
(1) Acetyl-[acyl-carrier protein] + Malonyl-[acyl-carrier protein] <=> Acetoacetyl-[acp]. Acetyl-[acyl-carrier protein] + Malonyl-[acyl-carrier protein] <=> Acetoacetyl-[acp] + CO2 + Acyl-carrier protein (R04355, EC 2.3.1.179). Catalysed by 3-oxoacyl-[acyl-carrier-protein] synthase II: AUC43_00190.
(2) Acetoacetyl-[acp] <=> (3R)-3-Hydroxybutanoyl-[acyl-carrier protein]. (3R)-3-Hydroxybutanoyl-[acyl-carrier protein] + NADP+ <=> Acetoacetyl-[acp] + NADPH + H+ (R04533, EC 1.1.1.100). Catalysed by 3-oxoacyl-[acyl-carrier protein] reductase: AUC43_04925, AUC43_06920, AUC43_15780, AUC43_16510.
(3) (3R)-3-Hydroxybutanoyl-[acyl-carrier protein] <=> But-2-enoyl-[acyl-carrier protein]. (3R)-3-Hydroxybutanoyl-[acyl-carrier protein] <=> But-2-enoyl-[acyl-carrier protein] + H2O (R04428, EC 4.2.1.59). Catalysed by UDP-3-O-[3-hydroxymyristoyl] N-acetylglucosamine deacetylase / 3-hydroxyacyl-[acyl-carrier-protein] dehydratase: AUC43_14835.
(4) But-2-enoyl-[acyl-carrier protein] <=> Butyryl-[acp]. Butyryl-[acp] + NAD+ <=> But-2-enoyl-[acyl-carrier protein] + NADH + H+ (R04429, EC 1.3.1.9). Catalysed by enoyl-[acyl-carrier protein] reductase I: AUC43_19465. Alternatively: Butyryl-[acp] + NADP+ <=> But-2-enoyl-[acyl-carrier protein] + NADPH + H+ (R04430, EC 1.3.1.10). Catalysed by enoyl-[acyl-carrier protein] reductase I: AUC43_19465.
(5) Butyryl-[acp] + Malonyl-[acyl-carrier protein] <=> 3-Oxohexanoyl-[acp]. Butyryl-[acp] + Malonyl-[acyl-carrier protein] <=> 3-Oxohexanoyl-[acp] + CO2 + Acyl-carrier protein (R04952, EC 2.3.1.179). Catalysed by 3-oxoacyl-[acyl-carrier-protein] synthase II: AUC43_00190.
(6) 3-Oxohexanoyl-[acp] <=> (3R)-3-Hydroxyhexanoyl-[acyl-carrier protein]. (3R)-3-Hydroxyhexanoyl-[acyl-carrier protein] + NADP+ <=> 3-Oxohexanoyl-[acp] + NADPH + H+ (R04953, EC 1.1.1.100). Catalysed by 3-oxoacyl-[acyl-carrier protein] reductase: AUC43_04925, AUC43_06920, AUC43_15780, AUC43_16510.
(7) (3R)-3-Hydroxyhexanoyl-[acyl-carrier protein] <=> trans-Hex-2-enoyl-[acp]. (3R)-3-Hydroxyhexanoyl-[acyl-carrier protein] <=> trans-Hex-2-enoyl-[acp] + H2O (R04954, EC 4.2.1.59). Catalysed by UDP-3-O-[3-hydroxymyristoyl] N-acetylglucosamine deacetylase / 3-hydroxyacyl-[acyl-carrier-protein] dehydratase: AUC43_14835.
(8) trans-Hex-2-enoyl-[acp] <=> Hexanoyl-[acp]. Hexanoyl-[acp] + NAD+ <=> trans-Hex-2-enoyl-[acp] + NADH + H+ (R04955, EC 1.3.1.9). Catalysed by enoyl-[acyl-carrier protein] reductase I: AUC43_19465. Alternatively: Hexanoyl-[acp] + NADP+ <=> trans-Hex-2-enoyl-[acp] + NADPH + H+ (R04956, EC 1.3.1.10). Catalysed by enoyl-[acyl-carrier protein] reductase I: AUC43_19465.
(9) Hexanoyl-[acp] + Malonyl-[acyl-carrier protein] <=> 3-Oxooctanoyl-[acp]. Hexanoyl-[acp] + Malonyl-[acyl-carrier protein] <=> 3-Oxooctanoyl-[acp] + CO2 + Acyl-carrier protein (R04957, EC 2.3.1.179). Catalysed by 3-oxoacyl-[acyl-carrier-protein] synthase II: AUC43_00190.
(10) 3-Oxooctanoyl-[acp] <=> (3R)-3-Hydroxyoctanoyl-[acyl-carrier protein]. (3R)-3-Hydroxyoctanoyl-[acyl-carrier protein] + NADP+ <=> 3-Oxooctanoyl-[acp] + NADPH + H+ (R04536, EC 1.1.1.100). Catalysed by 3-oxoacyl-[acyl-carrier protein] reductase: AUC43_04925, AUC43_06920, AUC43_15780, AUC43_16510.
(11) (3R)-3-Hydroxyoctanoyl-[acyl-carrier protein] <=> trans-Oct-2-enoyl-[acp]. (3R)-3-Hydroxyoctanoyl-[acyl-carrier protein] <=> trans-Oct-2-enoyl-[acp] + H2O (R04537, EC 4.2.1.59). Catalysed by UDP-3-O-[3-hydroxymyristoyl] N-acetylglucosamine deacetylase / 3-hydroxyacyl-[acyl-carrier-protein] dehydratase: AUC43_14835.
(12) trans-Oct-2-enoyl-[acp] <=> Octanoyl-[acp]. Octanoyl-[acp] + NAD+ <=> trans-Oct-2-enoyl-[acp] + NADH + H+ (R04958, EC 1.3.1.9). Catalysed by enoyl-[acyl-carrier protein] reductase I: AUC43_19465. Alternatively: Octanoyl-[acp] + NADP+ <=> trans-Oct-2-enoyl-[acp] + NADPH + H+ (R04959, EC 1.3.1.10). Catalysed by enoyl-[acyl-carrier protein] reductase I: AUC43_19465.
(13) Octanoyl-[acp] + Malonyl-[acyl-carrier protein] <=> 3-Oxodecanoyl-[acp]. Octanoyl-[acp] + Malonyl-[acyl-carrier protein] <=> 3-Oxodecanoyl-[acp] + CO2 + Acyl-carrier protein (R04960, EC 2.3.1.179). Catalysed by 3-oxoacyl-[acyl-carrier-protein] synthase II: AUC43_00190.
(14) 3-Oxodecanoyl-[acp] <=> (3R)-3-Hydroxydecanoyl-[acyl-carrier protein]. (3R)-3-Hydroxydecanoyl-[acyl-carrier protein] + NADP+ <=> 3-Oxodecanoyl-[acp] + NADPH (R04534, EC 1.1.1.100). Catalysed by 3-oxoacyl-[acyl-carrier protein] reductase: AUC43_04925, AUC43_06920, AUC43_15780, AUC43_16510.
(15) (3R)-3-Hydroxydecanoyl-[acyl-carrier protein] <=> trans-Dec-2-enoyl-[acp]. (3R)-3-Hydroxydecanoyl-[acyl-carrier protein] <=> trans-Dec-2-enoyl-[acp] + H2O (R04535, EC 4.2.1.59). Catalysed by UDP-3-O-[3-hydroxymyristoyl] N-acetylglucosamine deacetylase / 3-hydroxyacyl-[acyl-carrier-protein] dehydratase: AUC43_14835.
(16) trans-Dec-2-enoyl-[acp] <=> Decanoyl-[acp]. Decanoyl-[acp] + NAD+ <=> trans-Dec-2-enoyl-[acp] + NADH + H+ (R04961, EC 1.3.1.9). Catalysed by enoyl-[acyl-carrier protein] reductase I: AUC43_19465. Alternatively: Decanoyl-[acp] + NADP+ <=> trans-Dec-2-enoyl-[acp] + NADPH + H+ (R04962, EC 1.3.1.10). Catalysed by enoyl-[acyl-carrier protein] reductase I: AUC43_19465.
(17) Decanoyl-[acp] + Malonyl-[acyl-carrier protein] <=> 3-Oxododecanoyl-[acp]. Decanoyl-[acp] + Malonyl-[acyl-carrier protein] <=> 3-Oxododecanoyl-[acp] + CO2 + Acyl-carrier protein (R04963, EC 2.3.1.179). Catalysed by 3-oxoacyl-[acyl-carrier-protein] synthase II: AUC43_00190.
(18) 3-Oxododecanoyl-[acp] <=> (3R)-3-Hydroxydodecanoyl-[acyl-carrier protein]. (3R)-3-Hydroxydodecanoyl-[acyl-carrier protein] + NADP+ <=> 3-Oxododecanoyl-[acp] + NADPH + H+ (R04964, EC 1.1.1.100). Catalysed by 3-oxoacyl-[acyl-carrier protein] reductase: AUC43_04925, AUC43_06920, AUC43_15780, AUC43_16510.
(19) (3R)-3-Hydroxydodecanoyl-[acyl-carrier protein] <=> trans-Dodec-2-enoyl-[acp]. (3R)-3-Hydroxydodecanoyl-[acyl-carrier protein] <=> trans-Dodec-2-enoyl-[acp] + H2O (R04965, EC 4.2.1.59). Catalysed by UDP-3-O-[3-hydroxymyristoyl] N-acetylglucosamine deacetylase / 3-hydroxyacyl-[acyl-carrier-protein] dehydratase: AUC43_14835.
(20) trans-Dodec-2-enoyl-[acp] <=> Dodecanoyl-[acyl-carrier protein]. Dodecanoyl-[acyl-carrier protein] + NAD+ <=> trans-Dodec-2-enoyl-[acp] + NADH + H+ (R04724, EC 1.3.1.9). Catalysed by enoyl-[acyl-carrier protein] reductase I: AUC43_19465. Alternatively: Dodecanoyl-[acyl-carrier protein] + NADP+ <=> trans-Dodec-2-enoyl-[acp] + NADPH + H+ (R04725, EC 1.3.1.10). Catalysed by enoyl-[acyl-carrier protein] reductase I: AUC43_19465.
(21) Dodecanoyl-[acyl-carrier protein] + Malonyl-[acyl-carrier protein] <=> 3-Oxotetradecanoyl-[acp]. Dodecanoyl-[acyl-carrier protein] + Malonyl-[acyl-carrier protein] <=> 3-Oxotetradecanoyl-[acp] + CO2 + Acyl-carrier protein (R04726, EC 2.3.1.179). Catalysed by 3-oxoacyl-[acyl-carrier-protein] synthase II: AUC43_00190.
(22) 3-Oxotetradecanoyl-[acp] <=> (3R)-3-Hydroxytetradecanoyl-[acyl-carrier protein]. (3R)-3-Hydroxytetradecanoyl-[acyl-carrier protein] + NADP+ <=> 3-Oxotetradecanoyl-[acp] + NADPH + H+ (R04566, EC 1.1.1.100). Catalysed by 3-oxoacyl-[acyl-carrier protein] reductase: AUC43_04925, AUC43_06920, AUC43_15780, AUC43_16510.
(23) (3R)-3-Hydroxytetradecanoyl-[acyl-carrier protein] <=> trans-Tetradec-2-enoyl-[acp]. (3R)-3-Hydroxytetradecanoyl-[acyl-carrier protein] <=> trans-Tetradec-2-enoyl-[acp] + H2O (R04568, EC 4.2.1.59). Catalysed by UDP-3-O-[3-hydroxymyristoyl] N-acetylglucosamine deacetylase / 3-hydroxyacyl-[acyl-carrier-protein] dehydratase: AUC43_14835.
(24) trans-Tetradec-2-enoyl-[acp] <=> Tetradecanoyl-[acp]. Tetradecanoyl-[acp] + NAD+ <=> trans-Tetradec-2-enoyl-[acp] + NADH + H+ (R04966, EC 1.3.1.9). Catalysed by enoyl-[acyl-carrier protein] reductase I: AUC43_19465. Alternatively: Tetradecanoyl-[acp] + NADP+ <=> trans-Tetradec-2-enoyl-[acp] + NADPH + H+ (R04967, EC 1.3.1.10). Catalysed by enoyl-[acyl-carrier protein] reductase I: AUC43_19465.
(25) Tetradecanoyl-[acp] + Malonyl-[acyl-carrier protein] <=> 3-Oxohexadecanoyl-[acp]. Tetradecanoyl-[acp] + Malonyl-[acyl-carrier protein] <=> 3-Oxohexadecanoyl-[acp] + CO2 + Acyl-carrier protein (R04968, EC 2.3.1.179). Catalysed by 3-oxoacyl-[acyl-carrier-protein] synthase II: AUC43_00190.
(26) 3-Oxohexadecanoyl-[acp] <=> (3R)-3-Hydroxypalmitoyl-[acyl-carrier protein]. (3R)-3-Hydroxypalmitoyl-[acyl-carrier protein] + NADP+ <=> 3-Oxohexadecanoyl-[acp] + NADPH + H+ (R04543, EC 1.1.1.100). Catalysed by 3-oxoacyl-[acyl-carrier protein] reductase: AUC43_04925, AUC43_06920, AUC43_15780, AUC43_16510.
(27) (3R)-3-Hydroxypalmitoyl-[acyl-carrier protein] <=> trans-Hexadec-2-enoyl-[acp]. (3R)-3-Hydroxypalmitoyl-[acyl-carrier protein] <=> trans-Hexadec-2-enoyl-[acp] + H2O (R04544, EC 4.2.1.59). Catalysed by UDP-3-O-[3-hydroxymyristoyl] N-acetylglucosamine deacetylase / 3-hydroxyacyl-[acyl-carrier-protein] dehydratase: AUC43_14835.
(28) trans-Hexadec-2-enoyl-[acp] <=> Hexadecanoyl-[acp]. Hexadecanoyl-[acp] + NAD+ <=> trans-Hexadec-2-enoyl-[acp] + NADH + H+ (R04969, EC 1.3.1.9). Catalysed by enoyl-[acyl-carrier protein] reductase I: AUC43_19465. Alternatively: Hexadecanoyl-[acp] + NADP+ <=> trans-Hexadec-2-enoyl-[acp] + NADPH + H+ (R04970, EC 1.3.1.10). Catalysed by enoyl-[acyl-carrier protein] reductase I: AUC43_19465.

## Citrate cycle (TCA cycle, Krebs cycle) (module M00009, complete in this genome)
(1) Acetyl-CoA + Oxaloacetate <=> Citrate. Citrate + CoA <=> Acetyl-CoA + H2O + Oxaloacetate (R00351, EC 2.3.3.1). Catalysed by citrate synthase: gltA (AUC43_13975).
(2) Citrate <=> Isocitrate. Citrate <=> cis-Aconitate + H2O (R01325, EC 4.2.1.3). Catalysed by aconitate hydratase: AUC43_18045. Then: Isocitrate <=> cis-Aconitate + H2O (R01900, EC 4.2.1.3). Catalysed by aconitate hydratase: AUC43_18045. Alternatively: Citrate <=> Isocitrate (R01324, EC 4.2.1.3). Catalysed by aconitate hydratase: AUC43_18045.
(3) Isocitrate <=> 2-Oxoglutarate. Isocitrate + NADP+ <=> Oxalosuccinate + NADPH + H+ (R01899, EC 1.1.1.42). Catalysed by isocitrate dehydrogenase: AUC43_00775, AUC43_08985. Then: Oxalosuccinate <=> 2-Oxoglutarate + CO2 (R00268, EC 1.1.1.42). Catalysed by isocitrate dehydrogenase: AUC43_00775, AUC43_08985. Alternatively: Isocitrate + NADP+ <=> 2-Oxoglutarate + CO2 + NADPH + H+ (R00267, EC 1.1.1.42). Catalysed by isocitrate dehydrogenase: AUC43_00775, AUC43_08985. Alternatively: Isocitrate + NAD+ <=> 2-Oxoglutarate + CO2 + NADH + H+ (R00709, EC 1.1.1.41). Catalysed by isocitrate dehydrogenase (NAD+): AUC43_04180.
(4) 2-Oxoglutarate + Enzyme N6-(lipoyl)lysine => [Dihydrolipoyllysine-residue succinyltransferase] S-succinyldihydrolipoyllysine. 2-Oxoglutarate + Thiamin diphosphate <=> 3-Carboxy-1-hydroxypropyl-ThPP + CO2 (R00621, EC 1.2.4.2). Catalysed by 2-oxoglutarate dehydrogenase E1 component: AUC43_08415. Then: 3-Carboxy-1-hydroxypropyl-ThPP + Enzyme N6-(lipoyl)lysine <=> [Dihydrolipoyllysine-residue succinyltransferase] S-succinyldihydrolipoyllysine + Thiamin diphosphate (R03316, EC 1.2.4.2). Catalysed by 2-oxoglutarate dehydrogenase E1 component: AUC43_08415. Alternatively: 2-Oxoglutarate + Enzyme N6-(lipoyl)lysine <=> [Dihydrolipoyllysine-residue succinyltransferase] S-succinyldihydrolipoyllysine + CO2 (R01700, EC 1.2.4.2). Catalysed by 2-oxoglutarate dehydrogenase E1 component: AUC43_08415.
(5) [Dihydrolipoyllysine-residue succinyltransferase] S-succinyldihydrolipoyllysine => Succinyl-CoA + Enzyme N6-(dihydrolipoyl)lysine. Succinyl-CoA + Enzyme N6-(dihydrolipoyl)lysine <=> CoA + [Dihydrolipoyllysine-residue succinyltransferase] S-succinyldihydrolipoyllysine (R02570, EC 2.3.1.61). Catalysed by 2-oxoglutarate dehydrogenase E2 component (dihydrolipoamide succinyltransferase): AUC43_08430, AUC43_13405.
(6) Enzyme N6-(dihydrolipoyl)lysine <=> Enzyme N6-(lipoyl)lysine. Enzyme N6-(dihydrolipoyl)lysine + NAD+ <=> Enzyme N6-(lipoyl)lysine + NADH + H+ (R07618, EC 1.8.1.4). Catalysed by dihydrolipoyl dehydrogenase: AUC43_08475, AUC43_16495.
(7) Succinyl-CoA <=> Succinate. ATP + Succinate + CoA <=> ADP + Orthophosphate + Succinyl-CoA (R00405, EC 6.2.1.5). Catalysed by succinyl-CoA synthetase alpha subunit: AUC43_00760; succinyl-CoA synthetase beta subunit: sucC (AUC43_17790).
(8) Succinate <=> Fumarate. Quinone + Succinate <=> Hydroquinone + Fumarate (R02164, EC 1.3.5.1). Catalysed by succinate dehydrogenase flavoprotein subunit: sdhA (AUC43_18120); succinate dehydrogenase iron-sulfur subunit: AUC43_18125; succinate dehydrogenase cytochrome b subunit: AUC43_18115.
(9) Fumarate <=> (S)-Malate. (S)-Malate <=> Fumarate + H2O (R01082, EC 4.2.1.2). Catalysed by fumarate hydratase, class II: fumC (AUC43_04745).
(10) (S)-Malate <=> Oxaloacetate. (S)-Malate + NAD+ <=> Oxaloacetate + NADH + H+ (R00342, EC 1.1.1.37). Catalysed by malate dehydrogenase: AUC43_19515. Alternatively: (S)-Malate + Quinone <=> Oxaloacetate + Hydroquinone (R00361, EC 1.1.5.4). Catalysed by malate dehydrogenase (quinone): AUC43_16035.

## Valine/isoleucine biosynthesis, pyruvate => valine / 2-oxobutanoate => isoleucine (module M00019, complete in this genome)
(1) Pyruvate <=> (S)-2-Acetolactate. (S)-2-Acetolactate + CO2 <=> 2 Pyruvate (R00226, EC 2.2.1.6). Catalysed by acetolactate synthase I/II/III large subunit: AUC43_10120; acetolactate synthase I/III small subunit: AUC43_10125.
(2) (S)-2-Acetolactate <=> 3-Hydroxy-3-methyl-2-oxobutanoic acid (R05071, EC 1.1.1.86). Catalysed by ketol-acid reductoisomerase: AUC43_10130.
(3) 3-Hydroxy-3-methyl-2-oxobutanoic acid => (R)-2,3-Dihydroxy-3-methylbutanoate. (R)-2,3-Dihydroxy-3-methylbutanoate + NADP+ <=> 3-Hydroxy-3-methyl-2-oxobutanoic acid + NADPH + H+ (R04440, EC 1.1.1.86). Catalysed by ketol-acid reductoisomerase: AUC43_10130.
* Alternative to steps 2-3: (S)-2-Acetolactate => (R)-2,3-Dihydroxy-3-methylbutanoate. (R)-2,3-Dihydroxy-3-methylbutanoate + NADP+ <=> (S)-2-Acetolactate + NADPH + H+ (R04439, EC 1.1.1.86). Catalysed by ketol-acid reductoisomerase: AUC43_10130.
(4) (R)-2,3-Dihydroxy-3-methylbutanoate <=> 3-Methyl-2-oxobutanoic acid. (R)-2,3-Dihydroxy-3-methylbutanoate <=> 3-Methyl-2-oxobutanoic acid + H2O (R04441, EC 4.2.1.9). Catalysed by dihydroxy-acid dehydratase: AUC43_10115.
(5) 3-Methyl-2-oxobutanoic acid <=> L-Valine. L-Valine + 2-Oxoglutarate <=> 3-Methyl-2-oxobutanoic acid + L-Glutamate (R01214, EC 2.6.1.42). Catalysed by branched-chain amino acid aminotransferase: AUC43_10110, AUC43_10375, AUC43_17525.
(6) New starting compound: 2-Oxobutanoate <=> (S)-2-Aceto-2-hydroxybutanoate. Pyruvate + 2-Oxobutanoate <=> (S)-2-Aceto-2-hydroxybutanoate + CO2 (R08648, EC 2.2.1.6). Catalysed by acetolactate synthase I/II/III large subunit: AUC43_10120; acetolactate synthase I/III small subunit: AUC43_10125.
(7) (S)-2-Aceto-2-hydroxybutanoate <=> (R)-3-Hydroxy-3-methyl-2-oxopentanoate (R05069, EC 1.1.1.86). Catalysed by ketol-acid reductoisomerase: AUC43_10130.
(8) (R)-3-Hydroxy-3-methyl-2-oxopentanoate => (R)-2,3-Dihydroxy-3-methylpentanoate. (R)-2,3-Dihydroxy-3-methylpentanoate + NADP+ <=> (R)-3-Hydroxy-3-methyl-2-oxopentanoate + NADPH + H+ (R05068, EC 1.1.1.86). Catalysed by ketol-acid reductoisomerase: AUC43_10130.
(9) (R)-2,3-Dihydroxy-3-methylpentanoate <=> (S)-3-Methyl-2-oxopentanoic acid. (R)-2,3-Dihydroxy-3-methylpentanoate <=> (S)-3-Methyl-2-oxopentanoic acid + H2O (R05070, EC 4.2.1.9). Catalysed by dihydroxy-acid dehydratase: AUC43_10115.
(10) (S)-3-Methyl-2-oxopentanoic acid <=> L-Isoleucine. L-Isoleucine + 2-Oxoglutarate <=> (S)-3-Methyl-2-oxopentanoic acid + L-Glutamate (R02199, EC 2.6.1.42). Catalysed by branched-chain amino acid aminotransferase: AUC43_10110, AUC43_10375, AUC43_17525.

## Heme biosynthesis, plants and bacteria, glutamate => heme (module M00121, complete in this genome)
(1) L-Glutamate <=> L-Glutamyl-tRNA(Glu). tRNA(Glu) + L-Glutamate + ATP <=> L-Glutamyl-tRNA(Glu) + Diphosphate + AMP (R05578, EC 6.1.1.17). Catalysed by glutamyl-tRNA synthetase: AUC43_04305.
(2) L-Glutamyl-tRNA(Glu) <=> (S)-4-Amino-5-oxopentanoate. L-Glutamyl-tRNA(Glu) + NADPH + H+ <=> (S)-4-Amino-5-oxopentanoate + tRNA(Glu) + NADP+ (R04109, EC 1.2.1.70). Catalysed by glutamyl-tRNA reductase: AUC43_06990.
(3) (S)-4-Amino-5-oxopentanoate <=> 5-Aminolevulinate. 5-Aminolevulinate <=> (S)-4-Amino-5-oxopentanoate (R02272, EC 5.4.3.8). Catalysed by glutamate-1-semialdehyde 2,1-aminomutase: AUC43_12680, AUC43_17175.
(4) 5-Aminolevulinate <=> Porphobilinogen. 2 5-Aminolevulinate <=> Porphobilinogen + 2 H2O (R00036, EC 4.2.1.24). Catalysed by porphobilinogen synthase: AUC43_07435.
(5) Porphobilinogen <=> Hydroxymethylbilane. 4 Porphobilinogen + H2O <=> Hydroxymethylbilane + 4 Ammonia (R00084, EC 2.5.1.61). Catalysed by hydroxymethylbilane synthase: AUC43_06630.
(6) Hydroxymethylbilane <=> Uroporphyrinogen III. Hydroxymethylbilane <=> Uroporphyrinogen III + H2O (R03165, EC 4.2.1.75). Catalysed by uroporphyrinogen-III synthase: AUC43_03735.
(7) Uroporphyrinogen III <=> Coproporphyrinogen III. Uroporphyrinogen III <=> Coproporphyrinogen III + 4 CO2 (R03197, EC 4.1.1.37). Catalysed by uroporphyrinogen decarboxylase: hemE (AUC43_16565).
(8) Coproporphyrinogen III <=> Protoporphyrinogen IX. Coproporphyrinogen III + Oxygen <=> Protoporphyrinogen IX + 2 CO2 + 2 H2O (R03220, EC 1.3.3.3). Catalysed by coproporphyrinogen III oxidase: AUC43_14300.
(9) Protoporphyrinogen IX <=> Protoporphyrin. Protoporphyrinogen IX + 3 Oxygen <=> Protoporphyrin + 3 Hydrogen peroxide (R03222, EC 1.3.3.4). Catalysed by protoporphyrinogen/coproporphyrinogen III oxidase: AUC43_11460.
(10) Protoporphyrin <=> Heme. Protoporphyrin + Fe2+ <=> Heme + 2 H+ (R00310, EC 4.98.1.1). Catalysed by protoporphyrin/coproporphyrin ferrochelatase: AUC43_02205.

## Lysine biosynthesis, DAP aminotransferase pathway, aspartate => lysine (module M00527, complete in this genome)
(1) L-Aspartate <=> 4-Phospho-L-aspartate. ATP + L-Aspartate <=> ADP + 4-Phospho-L-aspartate (R00480, EC 2.7.2.4). Catalysed by aspartate kinase: AUC43_13260, AUC43_16730; bifunctional aspartokinase / homoserine dehydrogenase 1: AUC43_03425.
(2) 4-Phospho-L-aspartate <=> L-Aspartate 4-semialdehyde. L-Aspartate 4-semialdehyde + Orthophosphate + NADP+ <=> 4-Phospho-L-aspartate + NADPH + H+ (R02291, EC 1.2.1.11). Catalysed by aspartate-semialdehyde dehydrogenase: AUC43_05595.
(3) L-Aspartate 4-semialdehyde <=> (2S,4S)-4-Hydroxy-2,3,4,5-tetrahydrodipicolinate. L-Aspartate 4-semialdehyde + Pyruvate <=> (2S,4S)-4-Hydroxy-2,3,4,5-tetrahydrodipicolinate + H2O (R10147, EC 4.3.3.7). Catalysed by 4-hydroxy-tetrahydrodipicolinate synthase: AUC43_13795.
(4) (2S,4S)-4-Hydroxy-2,3,4,5-tetrahydrodipicolinate <=> 2,3,4,5-Tetrahydrodipicolinate. 2,3,4,5-Tetrahydrodipicolinate + NAD+ + H2O <=> (2S,4S)-4-Hydroxy-2,3,4,5-tetrahydrodipicolinate + NADH + H+ (R04198, EC 1.17.1.8). Catalysed by 4-hydroxy-tetrahydrodipicolinate reductase: AUC43_10825. Alternatively: 2,3,4,5-Tetrahydrodipicolinate + NADP+ + H2O <=> (2S,4S)-4-Hydroxy-2,3,4,5-tetrahydrodipicolinate + NADPH + H+ (R04199, EC 1.17.1.8). Catalysed by 4-hydroxy-tetrahydrodipicolinate reductase: AUC43_10825.
(5) 2,3,4,5-Tetrahydrodipicolinate <=> LL-2,6-Diaminoheptanedioate. LL-2,6-Diaminoheptanedioate + 2-Oxoglutarate <=> 2,3,4,5-Tetrahydrodipicolinate + L-Glutamate + H2O (R07613, EC 2.6.1.83). Catalysed by LL-diaminopimelate aminotransferase: AUC43_03130.
(6) LL-2,6-Diaminoheptanedioate <=> meso-2,6-Diaminoheptanedioate (R02735, EC 5.1.1.7). Catalysed by diaminopimelate epimerase: AUC43_08210.
(7) meso-2,6-Diaminoheptanedioate <=> L-Lysine. meso-2,6-Diaminoheptanedioate <=> L-Lysine + CO2 (R00451, EC 4.1.1.20). Catalysed by diaminopimelate decarboxylase: AUC43_03150.

## Deoxyribonucleotide biosynthesis, ADP/GDP/CDP/UDP => dATP/dGTP/dCTP/dUTP (module M00053, complete in this genome)
(1) ADP <=> dADP. dADP + Thioredoxin disulfide + H2O <=> Thioredoxin + ADP (R02017, EC 1.17.4.1). Catalysed by ribonucleoside-diphosphate reductase alpha chain: AUC43_03245; ribonucleoside-diphosphate reductase beta chain: AUC43_03255.
(2) dADP <=> dATP. ATP + dADP <=> ADP + dATP (R01137, EC 2.7.4.6). Catalysed by nucleoside-diphosphate kinase: AUC43_01630.
(3) New starting compound: GDP <=> dGDP. dGDP + Thioredoxin disulfide + H2O <=> GDP + Thioredoxin (R02019, EC 1.17.4.1). Catalysed by ribonucleoside-diphosphate reductase alpha chain: AUC43_03245; ribonucleoside-diphosphate reductase beta chain: AUC43_03255.
(4) dGDP <=> dGTP. ATP + dGDP <=> ADP + dGTP (R01857, EC 2.7.4.6). Catalysed by nucleoside-diphosphate kinase: AUC43_01630.
(5) New starting compound: CDP <=> dCDP. dCDP + Thioredoxin disulfide + H2O <=> Thioredoxin + CDP (R02024, EC 1.17.4.1). Catalysed by ribonucleoside-diphosphate reductase alpha chain: AUC43_03245; ribonucleoside-diphosphate reductase beta chain: AUC43_03255.
(6) dCDP <=> dCTP. ATP + dCDP <=> ADP + dCTP (R02326, EC 2.7.4.6). Catalysed by nucleoside-diphosphate kinase: AUC43_01630.
(7) New starting compound: UDP <=> dUDP. dUDP + Thioredoxin disulfide + H2O <=> Thioredoxin + UDP (R02018, EC 1.17.4.1). Catalysed by ribonucleoside-diphosphate reductase alpha chain: AUC43_03245; ribonucleoside-diphosphate reductase beta chain: AUC43_03255.
(8) dUDP <=> dUTP. ATP + dUDP <=> ADP + dUTP (R02331, EC 2.7.4.6). Catalysed by nucleoside-diphosphate kinase: AUC43_01630.

## Gluconeogenesis, oxaloacetate => fructose-6P (module M00003, complete in this genome)
(1) Oxaloacetate <=> Phosphoenolpyruvate. ATP + Oxaloacetate <=> ADP + Phosphoenolpyruvate + CO2 (R00341, EC 4.1.1.49). Catalysed by phosphoenolpyruvate carboxykinase (ATP): AUC43_15100.
(2) Phosphoenolpyruvate <=> 2-Phospho-D-glycerate. 2-Phospho-D-glycerate <=> Phosphoenolpyruvate + H2O (R00658, EC 4.2.1.11). Catalysed by enolase 1/2/3: eno (AUC43_08110).
(3) 2-Phospho-D-glycerate <=> 3-Phospho-D-glycerate (R01518, EC 5.4.2.11, 5.4.2.12). Catalysed by 2,3-bisphosphoglycerate-dependent phosphoglycerate mutase: AUC43_00480; 2,3-bisphosphoglycerate-independent phosphoglycerate mutase: AUC43_03445.
(4) 3-Phospho-D-glycerate <=> 3-Phospho-D-glyceroyl phosphate. ATP + 3-Phospho-D-glycerate <=> ADP + 3-Phospho-D-glyceroyl phosphate (R01512, EC 2.7.2.3). Catalysed by phosphoglycerate kinase: pgk (AUC43_17475).
(5) 3-Phospho-D-glyceroyl phosphate <=> D-Glyceraldehyde 3-phosphate. D-Glyceraldehyde 3-phosphate + Orthophosphate + NAD+ <=> 3-Phospho-D-glyceroyl phosphate + NADH + H+ (R01061, EC 1.2.1.12). Catalysed by glyceraldehyde 3-phosphate dehydrogenase (phosphorylating): AUC43_18285.
(6) D-Glyceraldehyde 3-phosphate <=> Glycerone phosphate (R01015, EC 5.3.1.1). Catalysed by triosephosphate isomerase (TIM): AUC43_02010.
(7) Glycerone phosphate + D-Glyceraldehyde 3-phosphate <=> D-Fructose 1,6-bisphosphate. D-Fructose 1,6-bisphosphate <=> Glycerone phosphate + D-Glyceraldehyde 3-phosphate (R01068, EC 4.1.2.13). Catalysed by fructose-bisphosphate aldolase, class II: AUC43_08885; fructose-bisphosphate aldolase, class I: AUC43_09630.
(8) D-Fructose 1,6-bisphosphate <=> D-Fructose 6-phosphate. D-Fructose 1,6-bisphosphate + H2O <=> D-Fructose 6-phosphate + Orthophosphate (R00762, EC 3.1.3.11). Catalysed by fructose-1,6-bisphosphatase I: AUC43_01895, AUC43_13265.

## Tryptophan biosynthesis, chorismate => tryptophan (module M00023, complete in this genome)
(1) Chorismate <=> Anthranilate. Chorismate + Ammonia <=> Anthranilate + Pyruvate + H2O (R00985, EC 4.1.3.27). Catalysed by anthranilate synthase component I: AUC43_15855; anthranilate synthase component II: AUC43_15850. Alternatively: Chorismate + L-Glutamine <=> Anthranilate + Pyruvate + L-Glutamate (R00986, EC 4.1.3.27). Catalysed by anthranilate synthase component I: AUC43_15855; anthranilate synthase component II: AUC43_15850.
(2) Anthranilate <=> N-(5-Phospho-D-ribosyl)anthranilate. N-(5-Phospho-D-ribosyl)anthranilate + Diphosphate <=> Anthranilate + 5-Phospho-alpha-D-ribose 1-diphosphate (R01073, EC 2.4.2.18). Catalysed by anthranilate phosphoribosyltransferase: AUC43_15845.
(3) N-(5-Phospho-D-ribosyl)anthranilate <=> 1-(2-Carboxyphenylamino)-1-deoxy-D-ribulose 5-phosphate (R03509, EC 5.3.1.24). Catalysed by phosphoribosylanthranilate isomerase: AUC43_15835.
(4) 1-(2-Carboxyphenylamino)-1-deoxy-D-ribulose 5-phosphate <=> Indoleglycerol phosphate. 1-(2-Carboxyphenylamino)-1-deoxy-D-ribulose 5-phosphate <=> Indoleglycerol phosphate + CO2 + H2O (R03508, EC 4.1.1.48). Catalysed by indole-3-glycerol phosphate synthase: AUC43_15840.
(5) Indoleglycerol phosphate <=> L-Tryptophan. L-Serine + Indoleglycerol phosphate <=> L-Tryptophan + D-Glyceraldehyde 3-phosphate + H2O (R02722, EC 4.2.1.20). Catalysed by tryptophan synthase alpha chain: AUC43_15825; tryptophan synthase beta chain: AUC43_15830.

## Threonine biosynthesis, aspartate => homoserine => threonine (module M00018, complete in this genome)
(1) L-Aspartate <=> 4-Phospho-L-aspartate. Reaction R00480 (AUC43_13260, AUC43_16730, AUC43_03425), as in step 1 of module M00527.
(2) 4-Phospho-L-aspartate <=> L-Aspartate 4-semialdehyde. Reaction R02291 (AUC43_05595), as in step 2 of module M00527.
(3) L-Aspartate 4-semialdehyde <=> L-Homoserine. L-Homoserine + NAD+ <=> L-Aspartate 4-semialdehyde + NADH + H+ (R01773, EC 1.1.1.3). Catalysed by bifunctional aspartokinase / homoserine dehydrogenase 1: AUC43_03425. Alternatively: L-Homoserine + NADP+ <=> L-Aspartate 4-semialdehyde + NADPH + H+ (R01775, EC 1.1.1.3). Catalysed by bifunctional aspartokinase / homoserine dehydrogenase 1: AUC43_03425.
(4) L-Homoserine <=> O-Phospho-L-homoserine. ATP + L-Homoserine <=> ADP + O-Phospho-L-homoserine (R01771, EC 2.7.1.39). Catalysed by homoserine kinase: AUC43_03420.
(5) O-Phospho-L-homoserine <=> L-Threonine. O-Phospho-L-homoserine + H2O <=> L-Threonine + Orthophosphate (R01466, EC 4.2.3.1). Catalysed by threonine synthase: AUC43_00400, AUC43_03415.

## Lycopene biosynthesis, geranylgeranyl-PP => lycopene (module M00097, complete in this genome)
(1) Geranylgeranyl diphosphate <=> Prephytoene diphosphate. 2 Geranylgeranyl diphosphate <=> Diphosphate + Prephytoene diphosphate (R02065, EC 2.5.1.32). Catalysed by 15-cis-phytoene synthase: AUC43_16285.
(2) Prephytoene diphosphate <=> 15-cis-Phytoene. Prephytoene diphosphate <=> Diphosphate + 15-cis-Phytoene (R04218, EC 2.5.1.32). Catalysed by 15-cis-phytoene synthase: AUC43_16285.
(3) 15-cis-Phytoene <=> 15,9'-dicis-Phytofluene. Reaction R09653. No gene is listed for this step.
(4) 15,9'-dicis-Phytofluene <=> 9,15,9'-tricis-zeta-Carotene. Reaction R09654. No gene is listed for this step.
(5) 9,15,9'-tricis-zeta-Carotene <=> 9,9'-dicis-zeta-Carotene. Reaction R09655. No gene is listed for this step.
(6) 9,9'-dicis-zeta-Carotene <=> 7,9,9'-tricis-Neurosporene. Reaction R09656. No gene is listed for this step.
(7) 7,9,9'-tricis-Neurosporene <=> 7,9,7',9'-tetracis-Lycopene. Reaction R09658. No gene is listed for this step.
(8) 7,9,7',9'-tetracis-Lycopene <=> Lycopene. Reaction R07512. No gene is listed for this step.
(9) From the product of step 2: 15-cis-Phytoene <=> all-trans-Phytofluene. 15-cis-Phytoene + Acceptor <=> all-trans-Phytofluene + Reduced acceptor (R09692, EC 1.3.99.28, 1.3.99.29, 1.3.99.31). Catalysed by phytoene desaturase: AUC43_16290.
(10) all-trans-Phytofluene <=> all-trans-zeta-Carotene. all-trans-Phytofluene + Acceptor <=> all-trans-zeta-Carotene + Reduced acceptor (R04787, EC 1.3.99.28, 1.3.99.29, 1.3.99.31). Catalysed by phytoene desaturase: AUC43_16290.
(11) all-trans-zeta-Carotene <=> all-trans-Neurosporene. all-trans-zeta-Carotene + Reduced acceptor + Oxygen <=> all-trans-Neurosporene + 2 H2O + Acceptor (R04798, EC 1.3.99.26, 1.3.99.28, 1.3.99.31). Catalysed by phytoene desaturase: AUC43_16290.
(12) all-trans-Neurosporene <=> Lycopene. all-trans-Neurosporene + Reduced acceptor + Oxygen <=> Lycopene + Acceptor + 2 H2O (R04800, EC 1.3.99.26, 1.3.99.31). Catalysed by phytoene desaturase: AUC43_16290.

## Guanine ribonucleotide biosynthesis, IMP => GDP,GTP (module M00050, complete in this genome)
(1) IMP <=> Xanthosine 5'-phosphate. IMP + NAD+ + H2O <=> Xanthosine 5'-phosphate + NADH + H+ (R01130, EC 1.1.1.205). Catalysed by IMP dehydrogenase: AUC43_06425.
(2) Xanthosine 5'-phosphate <=> GMP. ATP + Xanthosine 5'-phosphate + Ammonia <=> AMP + Diphosphate + GMP (R01230, EC 6.3.5.2). Catalysed by GMP synthase (glutamine-hydrolysing): guaA (AUC43_12650). Alternatively: ATP + Xanthosine 5'-phosphate + L-Glutamine + H2O <=> AMP + Diphosphate + GMP + L-Glutamate (R01231, EC 6.3.5.2). Catalysed by GMP synthase (glutamine-hydrolysing): guaA.
(3) GMP <=> GDP. ATP + GMP <=> ADP + GDP (R00332, EC 2.7.4.8). Catalysed by guanylate kinase: AUC43_07840.
(4) GDP <=> GTP. ATP + GDP <=> ADP + GTP (R00330, EC 2.7.4.6). Catalysed by nucleoside-diphosphate kinase: AUC43_01630.

## ADP-LDmanHep biosynthesis, sedoheptulose-7P => ADP-LDmanHep (module M00064, complete in this genome)
(1) Sedoheptulose 7-phosphate <=> D-glycero-beta-D-manno-Heptose 7-phosphate (R05645, EC 5.3.1.28). Catalysed by D-sedoheptulose 7-phosphate isomerase: gmhA (AUC43_01820).
(2) D-glycero-beta-D-manno-Heptose 7-phosphate <=> D-glycero-beta-D-manno-Heptose 1,7-bisphosphate. ATP + D-glycero-beta-D-manno-Heptose 7-phosphate <=> ADP + D-glycero-beta-D-manno-Heptose 1,7-bisphosphate (R05646, EC 2.7.1.167). Catalysed by D-glycero-beta-D-manno-heptose-7-phosphate kinase: AUC43_16575.
(3) D-glycero-beta-D-manno-Heptose 1,7-bisphosphate <=> D-glycero-beta-D-manno-Heptose 1-phosphate. D-glycero-beta-D-manno-Heptose 1,7-bisphosphate + H2O <=> D-glycero-beta-D-manno-Heptose 1-phosphate + Orthophosphate (R05647, EC 3.1.3.82). Catalysed by D-glycero-D-manno-heptose 1,7-bisphosphate phosphatase: AUC43_11465.
(4) D-glycero-beta-D-manno-Heptose 1-phosphate <=> ADP-D-glycero-beta-D-manno-heptose. ATP + D-glycero-beta-D-manno-Heptose 1-phosphate <=> Diphosphate + ADP-D-glycero-beta-D-manno-heptose (R05644, EC 2.7.7.70). Catalysed by D-glycero-beta-D-manno-heptose 1-phosphate adenylyltransferase: AUC43_04250.
(5) ADP-D-glycero-beta-D-manno-heptose <=> ADP-L-glycero-beta-D-manno-heptose (R05176, EC 5.1.3.20). Catalysed by ADP-L-glycero-D-manno-heptose 6-epimerase: AUC43_11300.

## Pentose phosphate pathway, non-oxidative phase, fructose-6P => ribose-5P (module M00007, complete in this genome)
(1) D-Fructose 6-phosphate + D-Glyceraldehyde 3-phosphate <=> D-Erythrose 4-phosphate + D-Xylulose 5-phosphate (R01067, EC 2.2.1.1). Catalysed by transketolase: AUC43_17165, AUC43_17170, AUC43_18800, AUC43_18815.
(2) D-Erythrose 4-phosphate + D-Fructose 6-phosphate <=> Sedoheptulose 7-phosphate + D-Glyceraldehyde 3-phosphate. Sedoheptulose 7-phosphate + D-Glyceraldehyde 3-phosphate <=> D-Erythrose 4-phosphate + D-Fructose 6-phosphate (R08575, EC 2.2.1.2). Catalysed by transaldolase: AUC43_12645; transaldolase / glucose-6-phosphate isomerase: AUC43_05545.
(3) Sedoheptulose 7-phosphate + D-Glyceraldehyde 3-phosphate <=> D-Ribose 5-phosphate + D-Xylulose 5-phosphate (R01641, EC 2.2.1.1). Catalysed by transketolase: AUC43_17165, AUC43_17170, AUC43_18800, AUC43_18815.
(4) D-Xylulose 5-phosphate <=> D-Ribulose 5-phosphate. D-Ribulose 5-phosphate <=> D-Xylulose 5-phosphate (R01529, EC 5.1.3.1). Catalysed by ribulose-phosphate 3-epimerase: AUC43_14535.
(5) D-Ribulose 5-phosphate <=> D-Ribose 5-phosphate. D-Ribose 5-phosphate <=> D-Ribulose 5-phosphate (R01056, EC 5.3.1.6). Catalysed by ribose 5-phosphate isomerase B: AUC43_05105.
